Pathway: Metabolic pathways - Scyliorhinus torazame (cloudy catshark) (part 1 of 3)
KEGG pathway stoz01100
Organism: Scyliorhinus torazame (cloudy catshark) (Eukaryotes > Animals > other Vertebrates > Cartilaginous fishes)
Derived from the reference map by orthology, which does not show that the pathway is active here.
Only part of this genome's gene assignments is listed here.
Class: Pathway map

Sphingosine biosynthesis (module M00099, complete in this genome)
Step 1: Palmitoyl-CoA <=> 3-Dehydrosphinganine. Palmitoyl-CoA + L-Serine <=> 3-Dehydrosphinganine + CoA + CO2 (R01281, EC 2.3.1.50). Catalysed by serine palmitoyltransferase: 140405135, sptlc1 (140429597).
Step 2: 3-Dehydrosphinganine <=> Sphinganine. Sphinganine + NADP+ <=> 3-Dehydrosphinganine + NADPH + H+ (R02978, EC 1.1.1.102). Catalysed by 3-dehydrosphinganine reductase: kdsr (140425317).
Step 3: Sphinganine <=> Dihydroceramide. Acyl-CoA + Sphinganine <=> CoA + Dihydroceramide (R06517, EC 2.3.1.291). Catalysed by sphingoid base N-palmitoyltransferase: cers6 (140389500).
Step 4: Dihydroceramide <=> N-Acylsphingosine. Reaction R06519.
Step 5: N-Acylsphingosine <=> Sphingosine. N-Acylsphingosine + H2O <=> Fatty acid + Sphingosine (R01494, EC 3.5.1.23). Catalysed by alkaline ceramidase: acer2 (140429662).

Proline biosynthesis, glutamate => proline (module M00015, complete in this genome)
Step 1: L-Glutamate <=> L-Glutamyl 5-phosphate. ATP + L-Glutamate <=> ADP + L-Glutamyl 5-phosphate (R00239, EC 2.7.2.11). Catalysed by delta-1-pyrroline-5-carboxylate synthetase: aldh18a1 (140393384).
Step 2: L-Glutamyl 5-phosphate <=> L-Glutamate 5-semialdehyde. L-Glutamate 5-semialdehyde + Orthophosphate + NADP+ <=> L-Glutamyl 5-phosphate + NADPH + H+ (R03313, EC 1.2.1.41). Catalysed by delta-1-pyrroline-5-carboxylate synthetase: aldh18a1.
Step 3: L-Glutamate 5-semialdehyde <=> (S)-1-Pyrroline-5-carboxylate. L-Glutamate 5-semialdehyde <=> (S)-1-Pyrroline-5-carboxylate + H2O (R03314). Non-enzymatic.
Step 4: (S)-1-Pyrroline-5-carboxylate <=> L-Proline. L-Proline + NADP+ <=> (S)-1-Pyrroline-5-carboxylate + NADPH + H+ (R01251, EC 1.5.1.2). Catalysed by pyrroline-5-carboxylate reductase: 140395633.

UDP-Glc biosynthesis, Glc => UDP-Glc (module M00549, complete in this genome)
Step 1: alpha-D-Glucose <=> alpha-D-Glucose 6-phosphate. ATP + alpha-D-Glucose <=> ADP + alpha-D-Glucose 6-phosphate (R01786, EC 2.7.1.1). Catalysed by hexokinase: hk1 (140392955).
Step 2: alpha-D-Glucose 6-phosphate <=> D-Glucose 1-phosphate. D-Glucose 1-phosphate <=> alpha-D-Glucose 6-phosphate (R00959, EC 5.4.2.2). Catalysed by phosphoglucomutase: pgm1 (140426411).
Step 3: D-Glucose 1-phosphate <=> UDP-glucose. UTP + D-Glucose 1-phosphate <=> Diphosphate + UDP-glucose (R00289, EC 2.7.7.9). Catalysed by UTP--glucose-1-phosphate uridylyltransferase: ugp2b (140422176).

GDP-Man biosynthesis, Man => GDP-Man (module M01015, complete in this genome)
Step 1: D-Mannose <=> D-Mannose 6-phosphate. ATP + D-Mannose <=> ADP + D-Mannose 6-phosphate (R01326, EC 2.7.1.1). Catalysed by hexokinase: hk1.
Step 2: D-Mannose 6-phosphate <=> D-Mannose 1-phosphate (R01818, EC 5.4.2.8). Catalysed by phosphomannomutase: pmm2 (140394243).
Step 3: D-Mannose 1-phosphate <=> GDP-mannose. GTP + D-Mannose 1-phosphate <=> Diphosphate + GDP-mannose (R00885, EC 2.7.7.13). Catalysed by mannose-1-phosphate guanylyltransferase: gmppb (140388223).

Lactosylceramide biosynthesis (module M00066, complete in this genome)
Step 1: N-Acylsphingosine <=> Glucosylceramide. UDP-glucose + N-Acylsphingosine <=> UDP + Glucosylceramide (R01497, EC 2.4.1.80). Catalysed by ceramide glucosyltransferase: ugcg (140429835).
Step 2: Glucosylceramide <=> Lactosylceramide. Glucosylceramide + UDP-alpha-D-galactose <=> Lactosylceramide + UDP (R03354, EC 2.4.1.274). Catalysed by beta-1,4-galactosyltransferase 6: b4galt6 (140385875); beta-1,4-galactosyltransferase 5: 140428369.

Betaine metabolism, animals, betaine => glycine (module M00974, complete in this genome)
Step 1: Betaine <=> N,N-Dimethylglycine. Betaine + L-Homocysteine <=> N,N-Dimethylglycine + L-Methionine (R02821, EC 2.1.1.5). Catalysed by betaine-homocysteine S-methyltransferase: bhmt (140429241).
Step 2: N,N-Dimethylglycine <=> Sarcosine. Reaction R01565.
Step 3: Sarcosine <=> Glycine. Sarcosine + Tetrahydrofolate + Electron-transferring flavoprotein <=> Glycine + 5,10-Methylenetetrahydrofolate + Reduced electron-transferring flavoprotein (R00611, EC 1.5.8.3). Catalysed by sarcosine dehydrogenase: sardh (140399370).

beta-Oxidation (module M00087, partly present)
Step 1: Palmitoyl-CoA <=> trans-Hexadec-2-enoyl-CoA. Palmitoyl-CoA + FAD <=> trans-Hexadec-2-enoyl-CoA + FADH2 (R01279, EC 1.3.3.6, 1.3.8.7). Catalysed by acyl-CoA oxidase: acox1 (140395354); acyl-CoA dehydrogenase: acadm (140426021).
Step 2: trans-Hexadec-2-enoyl-CoA <=> (S)-3-Hydroxyhexadecanoyl-CoA. Reaction R04738.
Step 3: (S)-3-Hydroxyhexadecanoyl-CoA <=> 3-Oxopalmitoyl-CoA. Reaction R04737.
Step 4: 3-Oxopalmitoyl-CoA <=> Tetradecanoyl-CoA + Acetyl-CoA. Tetradecanoyl-CoA + Acetyl-CoA <=> CoA + 3-Oxopalmitoyl-CoA (R03991, EC 2.3.1.16). Catalysed by acetyl-CoA acyltransferase 2: acaa2 (140409188).
Step 5: Tetradecanoyl-CoA <=> trans-Tetradec-2-enoyl-CoA. Tetradecanoyl-CoA + FAD <=> trans-Tetradec-2-enoyl-CoA + FADH2 (R03990, EC 1.3.3.6, 1.3.8.7). Catalysed by acyl-CoA oxidase: acox1; acyl-CoA dehydrogenase: acadm.
Step 6: trans-Tetradec-2-enoyl-CoA <=> (S)-3-Hydroxytetradecanoyl-CoA. Reaction R04740.
Step 7: (S)-3-Hydroxytetradecanoyl-CoA <=> 3-Oxotetradecanoyl-CoA. Reaction R04739.
Step 8: 3-Oxotetradecanoyl-CoA <=> Lauroyl-CoA + Acetyl-CoA. Lauroyl-CoA + Acetyl-CoA <=> CoA + 3-Oxotetradecanoyl-CoA (R03858, EC 2.3.1.16). Catalysed by acetyl-CoA acyltransferase 2: acaa2.
Step 9: Lauroyl-CoA <=> 2-trans-Dodecenoyl-CoA. Lauroyl-CoA + FAD <=> 2-trans-Dodecenoyl-CoA + FADH2 (R03857, EC 1.3.3.6, 1.3.8.7). Catalysed by acyl-CoA oxidase: acox1; acyl-CoA dehydrogenase: acadm.
Step 10: 2-trans-Dodecenoyl-CoA <=> (S)-3-Hydroxydodecanoyl-CoA. Reaction R04170.
Step 11: (S)-3-Hydroxydodecanoyl-CoA <=> 3-Oxododecanoyl-CoA. Reaction R04741.
Step 12: 3-Oxododecanoyl-CoA <=> Decanoyl-CoA + Acetyl-CoA. Decanoyl-CoA + Acetyl-CoA <=> CoA + 3-Oxododecanoyl-CoA (R04742, EC 2.3.1.16). Catalysed by acetyl-CoA acyltransferase 2: acaa2.
Step 13: Decanoyl-CoA <=> trans-Dec-2-enoyl-CoA. Decanoyl-CoA + FAD <=> trans-Dec-2-enoyl-CoA + FADH2 (R04754, EC 1.3.3.6, 1.3.8.7). Catalysed by acyl-CoA oxidase: acox1; acyl-CoA dehydrogenase: acadm.
Step 14: trans-Dec-2-enoyl-CoA <=> (S)-Hydroxydecanoyl-CoA. Reaction R04744.
Step 15: (S)-Hydroxydecanoyl-CoA <=> 3-Oxodecanoyl-CoA. Reaction R04743.
Step 16: 3-Oxodecanoyl-CoA <=> Octanoyl-CoA + Acetyl-CoA. Octanoyl-CoA + Acetyl-CoA <=> CoA + 3-Oxodecanoyl-CoA (R03778, EC 2.3.1.16). Catalysed by acetyl-CoA acyltransferase 2: acaa2.
Step 17: Octanoyl-CoA <=> trans-Oct-2-enoyl-CoA. Octanoyl-CoA + FAD <=> trans-Oct-2-enoyl-CoA + FADH2 (R03777, EC 1.3.3.6, 1.3.8.7). Catalysed by acyl-CoA oxidase: acox1; acyl-CoA dehydrogenase: acadm.
Step 18: trans-Oct-2-enoyl-CoA <=> (S)-3-Hydroxyoctanoyl-CoA. Reaction R04746.
Step 19: (S)-3-Hydroxyoctanoyl-CoA <=> 3-Oxooctanoyl-CoA. Reaction R04745.
Step 20: 3-Oxooctanoyl-CoA <=> Hexanoyl-CoA + Acetyl-CoA. Hexanoyl-CoA + Acetyl-CoA <=> CoA + 3-Oxooctanoyl-CoA (R04747, EC 2.3.1.16). Catalysed by acetyl-CoA acyltransferase 2: acaa2.
Step 21: Hexanoyl-CoA <=> trans-Hex-2-enoyl-CoA. Hexanoyl-CoA + FAD <=> trans-Hex-2-enoyl-CoA + FADH2 (R04751, EC 1.3.3.6, 1.3.8.1, 1.3.8.7). Catalysed by acyl-CoA oxidase: acox1; butyryl-CoA dehydrogenase: acads (140409152); acyl-CoA dehydrogenase: acadm.
Step 22: trans-Hex-2-enoyl-CoA <=> (S)-Hydroxyhexanoyl-CoA. Reaction R04749.
Step 23: (S)-Hydroxyhexanoyl-CoA <=> 3-Oxohexanoyl-CoA. Reaction R04748.
Step 24: 3-Oxohexanoyl-CoA <=> Butanoyl-CoA + Acetyl-CoA. Acetyl-CoA + Butanoyl-CoA <=> CoA + 3-Oxohexanoyl-CoA (R01177, EC 2.3.1.16). Catalysed by acetyl-CoA acyltransferase 2: acaa2.
Step 25: Butanoyl-CoA <=> Crotonoyl-CoA. Butanoyl-CoA + FAD <=> FADH2 + Crotonoyl-CoA (R01175, EC 1.3.3.6, 1.3.8.1, 1.3.8.7). Catalysed by acyl-CoA oxidase: acox1; butyryl-CoA dehydrogenase: acads; acyl-CoA dehydrogenase: acadm.
Step 26: Crotonoyl-CoA <=> (S)-3-Hydroxybutanoyl-CoA. Reaction R03026.
Step 27: (S)-3-Hydroxybutanoyl-CoA <=> Acetoacetyl-CoA. Reaction R01975.
Step 28: Acetoacetyl-CoA <=> Acetyl-CoA. 2 Acetyl-CoA <=> CoA + Acetoacetyl-CoA (R00238, EC 2.3.1.16). Catalysed by acetyl-CoA acyltransferase 2: acaa2.

Citrate cycle (TCA cycle, Krebs cycle) (module M00009, partly present)
Step 1: Acetyl-CoA + Oxaloacetate <=> Citrate. Reaction R00351.
Step 2: Citrate <=> Isocitrate. Citrate <=> cis-Aconitate + H2O (R01325, EC 4.2.1.3). Catalysed by aconitate hydratase: aco2 (140403823), aco1 (140429859). Then: Isocitrate <=> cis-Aconitate + H2O (R01900, EC 4.2.1.3). Catalysed by aconitate hydratase: aco2, aco1. Alternatively: Citrate <=> Isocitrate (R01324, EC 4.2.1.3). Catalysed by aconitate hydratase: aco2, aco1.
Step 3: Isocitrate <=> 2-Oxoglutarate. Isocitrate + NADP+ <=> Oxalosuccinate + NADPH + H+ (R01899, EC 1.1.1.42). Catalysed by isocitrate dehydrogenase: idh2 (140386405), idh1 (140393689). Then: Oxalosuccinate <=> 2-Oxoglutarate + CO2 (R00268, EC 1.1.1.42). Catalysed by isocitrate dehydrogenase: idh2, idh1. Alternatively: Isocitrate + NADP+ <=> 2-Oxoglutarate + CO2 + NADPH + H+ (R00267, EC 1.1.1.42). Catalysed by isocitrate dehydrogenase: idh2, idh1. Alternatively: Isocitrate + NAD+ <=> 2-Oxoglutarate + CO2 + NADH + H+ (R00709, EC 1.1.1.41). Catalysed by isocitrate dehydrogenase (NAD+): idh3a (140404435).
Step 4: 2-Oxoglutarate + Enzyme N6-(lipoyl)lysine => [Dihydrolipoyllysine-residue succinyltransferase] S-succinyldihydrolipoyllysine. Reaction R00621 then R03316 or R01700.
Step 5: [Dihydrolipoyllysine-residue succinyltransferase] S-succinyldihydrolipoyllysine => Succinyl-CoA + Enzyme N6-(dihydrolipoyl)lysine. Reaction R02570.
Step 6: Enzyme N6-(dihydrolipoyl)lysine <=> Enzyme N6-(lipoyl)lysine. Enzyme N6-(dihydrolipoyl)lysine + NAD+ <=> Enzyme N6-(lipoyl)lysine + NADH + H+ (R07618, EC 1.8.1.4). Catalysed by dihydrolipoyl dehydrogenase: dld (140388191).
Step 7: Succinyl-CoA <=> Succinate. GTP + Succinate + CoA <=> GDP + Orthophosphate + Succinyl-CoA (R00432, EC 6.2.1.4). Catalysed by succinyl-CoA synthetase alpha subunit: suclg1 (140409275). Alternatively: ITP + Succinate + CoA <=> IDP + Orthophosphate + Succinyl-CoA (R00727, EC 6.2.1.4). Catalysed by succinyl-CoA synthetase alpha subunit: suclg1.
Step 8: Succinate <=> Fumarate. Quinone + Succinate <=> Hydroquinone + Fumarate (R02164, EC 1.3.5.1). Catalysed by succinate dehydrogenase (ubiquinone) flavoprotein subunit: sdha (140385318); succinate dehydrogenase (ubiquinone) iron-sulfur subunit: sdhb (140392752).
Step 9: Fumarate <=> (S)-Malate. (S)-Malate <=> Fumarate + H2O (R01082, EC 4.2.1.2). Catalysed by fumarate hydratase, class II: fh (140426550).
Step 10: (S)-Malate <=> Oxaloacetate. (S)-Malate + NAD+ <=> Oxaloacetate + NADH + H+ (R00342, EC 1.1.1.37). Catalysed by malate dehydrogenase: mdh2 (140386664).

Glycolysis (Embden-Meyerhof pathway), glucose => pyruvate (module M00001, partly present)
Step 1: alpha-D-Glucose <=> alpha-D-Glucose 6-phosphate. Reaction R01786 (hk1), as in step 1 of module M00549.
Step 2: alpha-D-Glucose 6-phosphate <=> D-Fructose 6-phosphate. Reaction R13199.
Step 3: D-Fructose 6-phosphate <=> D-Fructose 1,6-bisphosphate. ATP + D-Fructose 6-phosphate <=> ADP + D-Fructose 1,6-bisphosphate (R00756, EC 2.7.1.11). Catalysed by 6-phosphofructokinase 1: 140424825.
Step 4: D-Fructose 1,6-bisphosphate <=> Glycerone phosphate + D-Glyceraldehyde 3-phosphate (R01068, EC 4.1.2.13). Catalysed by fructose-bisphosphate aldolase, class I: 140387028.
Step 5: Glycerone phosphate <=> D-Glyceraldehyde 3-phosphate. Reaction R01015.
Step 6: D-Glyceraldehyde 3-phosphate <=> 3-Phospho-D-glyceroyl phosphate. D-Glyceraldehyde 3-phosphate + Orthophosphate + NAD+ <=> 3-Phospho-D-glyceroyl phosphate + NADH + H+ (R01061, EC 1.2.1.12). Catalysed by glyceraldehyde 3-phosphate dehydrogenase (phosphorylating): gapdh (140392948).
Step 7: 3-Phospho-D-glyceroyl phosphate <=> 3-Phospho-D-glycerate. Reaction R01512.
Step 8: 3-Phospho-D-glycerate <=> 2-Phospho-D-glycerate. 2-Phospho-D-glycerate <=> 3-Phospho-D-glycerate (R01518, EC 5.4.2.11). Catalysed by 2,3-bisphosphoglycerate-dependent phosphoglycerate mutase: pgam1b (140392484), 140397006; bisphosphoglycerate/phosphoglycerate mutase: bpgm (140388080).
Step 9: 2-Phospho-D-glycerate <=> Phosphoenolpyruvate. 2-Phospho-D-glycerate <=> Phosphoenolpyruvate + H2O (R00658, EC 4.2.1.11). Catalysed by enolase 1/2/3: eno1a (140392580), 140392921.
Step 10: Phosphoenolpyruvate <=> Pyruvate. ATP + Pyruvate <=> ADP + Phosphoenolpyruvate (R00200, EC 2.7.1.40). Catalysed by pyruvate kinase: 140404400.

Deoxyribonucleotide biosynthesis, ADP/GDP/CDP/UDP => dATP/dGTP/dCTP/dUTP (module M00053, partly present)
Step 1: ADP <=> dADP. dADP + Thioredoxin disulfide + H2O <=> Thioredoxin + ADP (R02017, EC 1.17.4.1). Catalysed by ribonucleoside-diphosphate reductase subunit M1: rrm1 (140392164); ribonucleoside-diphosphate reductase subunit M2: rrm2 (140410541), rrm2l (140416447).
Step 2: dADP <=> dATP. Reaction R01137.
Step 3: New starting compound: GDP <=> dGDP. dGDP + Thioredoxin disulfide + H2O <=> GDP + Thioredoxin (R02019, EC 1.17.4.1). Catalysed by ribonucleoside-diphosphate reductase subunit M1: rrm1; ribonucleoside-diphosphate reductase subunit M2: rrm2, rrm2l.
Step 4: dGDP <=> dGTP. Reaction R01857.
Step 5: New starting compound: CDP <=> dCDP. dCDP + Thioredoxin disulfide + H2O <=> Thioredoxin + CDP (R02024, EC 1.17.4.1). Catalysed by ribonucleoside-diphosphate reductase subunit M1: rrm1; ribonucleoside-diphosphate reductase subunit M2: rrm2, rrm2l.
Step 6: dCDP <=> dCTP. Reaction R02326.
Step 7: New starting compound: UDP <=> dUDP. dUDP + Thioredoxin disulfide + H2O <=> Thioredoxin + UDP (R02018, EC 1.17.4.1). Catalysed by ribonucleoside-diphosphate reductase subunit M1: rrm1; ribonucleoside-diphosphate reductase subunit M2: rrm2, rrm2l.
Step 8: dUDP <=> dUTP. Reaction R02331.

beta-Oxidation, peroxisome, VLCFA (module M00861, partly present)
Step 1: (6Z,9Z,12Z,15Z,18Z,21Z)-Tetracosahexaenoyl-CoA => (2E,6Z,9Z,12Z,15Z,18Z,21Z)-Tetracosaheptaenoyl-CoA. (6Z,9Z,12Z,15Z,18Z,21Z)-Tetracosahexaenoyl-CoA + Oxygen <=> (2E,6Z,9Z,12Z,15Z,18Z,21Z)-Tetracosaheptaenoyl-CoA + Hydrogen peroxide (R07934, EC 1.3.3.6). Catalysed by acyl-CoA oxidase: acox1.
Step 2: (2E,6Z,9Z,12Z,15Z,18Z,21Z)-Tetracosaheptaenoyl-CoA => (3R,6Z,9Z,12Z,15Z,18Z,21Z)-3-Hydroxytetracosahexaenoyl-CoA. Reaction R07935.
Step 3: (3R,6Z,9Z,12Z,15Z,18Z,21Z)-3-Hydroxytetracosahexaenoyl-CoA => (6Z,9Z,12Z,15Z,18Z,21Z)-3-Oxotetracosahexaenoyl-CoA. Reaction R07936.
Step 4: (6Z,9Z,12Z,15Z,18Z,21Z)-3-Oxotetracosahexaenoyl-CoA => (4Z,7Z,10Z,13Z,16Z,19Z)-Docosahexaenoyl-CoA. (4Z,7Z,10Z,13Z,16Z,19Z)-Docosahexaenoyl-CoA + Acetyl-CoA <=> CoA + (6Z,9Z,12Z,15Z,18Z,21Z)-3-Oxotetracosahexaenoyl-CoA (R07937, EC 2.3.1.176). Catalysed by sterol carrier protein 2: scp2a (140426356).
Step 5: New starting compound: (6Z,9Z,12Z,15Z,18Z)-Tetracosapentaenoyl-CoA => (2E,6Z,9Z,12Z,15Z,18Z)-Tetracosahexaenoyl-CoA. (6Z,9Z,12Z,15Z,18Z)-Tetracosapentaenoyl-CoA + Oxygen <=> (2E,6Z,9Z,12Z,15Z,18Z)-Tetracosahexaenoyl-CoA + Hydrogen peroxide (R07950, EC 1.3.3.6). Catalysed by acyl-CoA oxidase: acox1.
Step 6: (2E,6Z,9Z,12Z,15Z,18Z)-Tetracosahexaenoyl-CoA => (3R,6Z,9Z,12Z,15Z,18Z)-3-Hydroxytetracosapentaenoyl-CoA. Reaction R07951.
Step 7: (3R,6Z,9Z,12Z,15Z,18Z)-3-Hydroxytetracosapentaenoyl-CoA => (6Z,9Z,12Z,15Z,18Z)-3-Oxotetracosapentaenoyl-CoA. Reaction R07952.
Step 8: (6Z,9Z,12Z,15Z,18Z)-3-Oxotetracosapentaenoyl-CoA => (4Z,7Z,10Z,13Z,16Z)-Docosapentaenoyl-CoA. (4Z,7Z,10Z,13Z,16Z)-Docosapentaenoyl-CoA + Acetyl-CoA <=> CoA + (6Z,9Z,12Z,15Z,18Z)-3-Oxotetracosapentaenoyl-CoA (R07953, EC 2.3.1.176). Catalysed by sterol carrier protein 2: scp2a.

Adenine ribonucleotide biosynthesis, IMP => ADP,ATP (module M00049, partly present)
Step 1: IMP <=> N6-(1,2-Dicarboxyethyl)-AMP. GTP + IMP + L-Aspartate <=> GDP + Orthophosphate + N6-(1,2-Dicarboxyethyl)-AMP (R01135, EC 6.3.4.4). Catalysed by adenylosuccinate synthase: adss1 (140402158), adss2 (140427205).
Step 2: N6-(1,2-Dicarboxyethyl)-AMP <=> AMP. Reaction R01083.
Step 3: AMP <=> ADP. ATP + AMP <=> 2 ADP (R00127, EC 2.7.4.3). Catalysed by adenylate kinase: ak6 (140429329).
Step 4: ADP <=> ATP. Reaction R00331.

Inositol phosphate metabolism, PI=> PIP2 => Ins(1,4,5)P3 => Ins(1,3,4,5)P4 (module M00130, partly present)
Step 1: 1-Phosphatidyl-D-myo-inositol <=> 1-Phosphatidyl-1D-myo-inositol 4-phosphate. ATP + 1-Phosphatidyl-D-myo-inositol <=> ADP + 1-Phosphatidyl-1D-myo-inositol 4-phosphate (R03361, EC 2.7.1.67). Catalysed by phosphatidylinositol 4-kinase A: pi4kab (140389640).
Step 2: 1-Phosphatidyl-1D-myo-inositol 4-phosphate <=> 1-Phosphatidyl-D-myo-inositol 4,5-bisphosphate. Reaction R03469.
Step 3: 1-Phosphatidyl-D-myo-inositol 4,5-bisphosphate <=> D-myo-Inositol 1,4,5-trisphosphate. 1-Phosphatidyl-D-myo-inositol 4,5-bisphosphate + H2O <=> D-myo-Inositol 1,4,5-trisphosphate + 1,2-Diacyl-sn-glycerol (R03435, EC 3.1.4.11). Catalysed by phosphatidylinositol phospholipase C, gamma-1: 140385753, plcg1 (140428548); phosphatidylinositol phospholipase C, beta: plcb1 (140421415), 140421442.
Step 4: D-myo-Inositol 1,4,5-trisphosphate <=> 1D-myo-Inositol 1,3,4,5-tetrakisphosphate. Reaction R03433.

Inositol phosphate metabolism, Ins(1,3,4,5)P4 => Ins(1,3,4)P3 => myo-inositol (module M00131, partly present)
Step 1: 1D-myo-Inositol 1,3,4,5-tetrakisphosphate <=> 1D-myo-Inositol 1,3,4-trisphosphate. Reaction R03430.
Step 2: 1D-myo-Inositol 1,3,4-trisphosphate <=> D-myo-Inositol 3,4-bisphosphate. Reaction R03427.
Step 3: D-myo-Inositol 3,4-bisphosphate <=> 1D-myo-Inositol 3-phosphate. D-myo-Inositol 3,4-bisphosphate + H2O <=> 1D-myo-Inositol 3-phosphate + Orthophosphate (R04372, EC 3.1.3.66). Catalysed by inositol polyphosphate-4-phosphatase: 140392026.
Step 4: 1D-myo-Inositol 3-phosphate <=> myo-Inositol. 1D-myo-Inositol 3-phosphate + H2O <=> myo-Inositol + Orthophosphate (R01187, EC 3.1.3.25). Catalysed by myo-inositol-1(or 4)-monophosphatase: 140385605.

Pentose phosphate pathway, oxidative phase, glucose-6P => ribulose-5P (module M00006, partly present)
Step 1: beta-D-Glucose 6-phosphate <=> D-Glucono-1,5-lactone 6-phosphate. Reaction R02736 or R10907.
Step 2: D-Glucono-1,5-lactone 6-phosphate <=> 6-Phospho-D-gluconate. Reaction R02035.
Step 3: 6-Phospho-D-gluconate <=> D-Ribulose 5-phosphate. 6-Phospho-D-gluconate + NADP+ <=> D-Ribulose 5-phosphate + CO2 + NADPH + H+ (R01528, EC 1.1.1.44). Catalysed by 6-phosphogluconate dehydrogenase: pgd (140392559). Alternatively: 6-Phospho-D-gluconate + NAD+ <=> D-Ribulose 5-phosphate + CO2 + NADH + H+ (R10221, EC 1.1.1.343). Catalysed by 6-phosphogluconate dehydrogenase: pgd.

Triacylglycerol biosynthesis (module M00089, partly present)
Step 1: sn-Glycerol 3-phosphate <=> 1-Acyl-sn-glycerol 3-phosphate. Reaction R00851.
Step 2: 1-Acyl-sn-glycerol 3-phosphate <=> Phosphatidate. Phosphatidate + CoA <=> 1-Acyl-sn-glycerol 3-phosphate + Acyl-CoA (R02241, EC 2.3.1.51). Catalysed by lysophosphatidic acid acyltransferase / lysophosphatidylinositol acyltransferase: agpat4 (140419749), 140427613.
Step 3: Phosphatidate <=> 1,2-Diacyl-sn-glycerol. Phosphatidate + H2O <=> 1,2-Diacyl-sn-glycerol + Orthophosphate (R02239, EC 3.1.3.4). Catalysed by phospholipid phosphatase: plpp3 (140426263).
Step 4: 1,2-Diacyl-sn-glycerol <=> Triacylglycerol. Reaction R02251.

Glycogen degradation, glycogen => glucose-6P (module M00855, partly present)
Step 1: Starch <=> D-Glucose 1-phosphate. Starch + Orthophosphate <=> Amylose + D-Glucose 1-phosphate (R02111, EC 2.4.1.1). Catalysed by glycogen phosphorylase: pygb (140420544).
Step 2: D-Glucose 1-phosphate <=> D-Glucose 6-phosphate (R08639, EC 5.4.2.2). Catalysed by phosphoglucomutase: pgm1.

UDP-Xyl/L-Ara biosynthesis, UDP-Glc => UDP-Xyl => UDP-L-Ala (module M00997, partly present)
Step 1: UDP-glucose <=> UDP-glucuronate. UDP-glucose + H2O + 2 NAD+ <=> UDP-glucuronate + 2 NADH + 2 H+ (R00286, EC 1.1.1.22). Catalysed by UDPglucose 6-dehydrogenase: ugdh (140408837), 140427177.
Step 2: UDP-glucuronate <=> UDP-D-xylose. UDP-glucuronate <=> UDP-D-xylose + CO2 (R01384, EC 4.1.1.35). Catalysed by UDP-glucuronate decarboxylase: uxs1 (140391796).
Step 3: UDP-D-xylose <=> UDP-L-arabinose. Reaction R01473.

Further reactions
  3alpha,7alpha,12alpha-Trihydroxy-5beta-24-oxocholestanoyl-CoA <=> Choloyl-CoA. Propanoyl-CoA + Choloyl-CoA <=> CoA + 3alpha,7alpha,12alpha-Trihydroxy-5beta-24-oxocholestanoyl-CoA (R03719, EC 2.3.1.176). Catalysed by sterol carrier protein 2: scp2a.
  3alpha,7alpha-Dihydroxy-5beta-24-oxocholestanoyl-CoA <=> Chenodeoxycholoyl-CoA. Propanoyl-CoA + Chenodeoxycholoyl-CoA <=> CoA + 3alpha,7alpha-Dihydroxy-5beta-24-oxocholestanoyl-CoA (R04811, EC 2.3.1.176). Catalysed by sterol carrier protein 2: scp2a.
  Obtusifoliol <=> 4alpha-Methyl-5alpha-ergosta-8,14,24(28)-trien-3beta-ol. Obtusifoliol + 3 [Reduced NADPH---hemoprotein reductase] + 3 Oxygen <=> 4alpha-Methyl-5alpha-ergosta-8,14,24(28)-trien-3beta-ol + Formate + 3 [Oxidized NADPH---hemoprotein reductase] + 4 H2O (R05731, EC 1.14.14.154). Catalysed by sterol 14alpha-demethylase: cyp51a1 (140424964).
  5-Dehydroavenasterol <=> Isofucosterol (R07487, EC 1.3.1.21). Catalysed by 7-dehydrocholesterol reductase: dhcr7 (140384744).
  Isofucosterol <=> beta-Sitosterol. Isofucosterol + NADPH + H+ <=> beta-Sitosterol + NADP+ (R07488, EC 1.3.1.-). Catalysed by Delta24-sterol reductase: dhcr24 (140426207).
  5-Dehydroepisterol <=> 24-Methylenecholesterol (R07492, EC 1.3.1.21). Catalysed by 7-dehydrocholesterol reductase: dhcr7.
  24-Methylenecholesterol <=> Campesterol. 24-Methylenecholesterol + NADPH + H+ <=> Campesterol + NADP+ (R07493, EC 1.3.1.-). Catalysed by Delta24-sterol reductase: dhcr24.
  Acetyl-CoA <=> Malonyl-CoA. ATP + Acetyl-CoA + HCO3- <=> ADP + Orthophosphate + Malonyl-CoA (R00742, EC 6.4.1.2). Catalysed by acetyl-CoA carboxylase / biotin carboxylase 1: acaca (140386834).
  Propanoyl-CoA <=> (S)-Methylmalonyl-CoA. ATP + Propanoyl-CoA + HCO3- <=> ADP + Orthophosphate + (S)-Methylmalonyl-CoA (R01859, EC 6.4.1.3). Catalysed by propionyl-CoA carboxylase beta subunit: pccb (140389960).
  (R)-Methylmalonyl-CoA <=> Succinyl-CoA (R00833, EC 5.4.99.2). Catalysed by methylmalonyl-CoA mutase: mmut (140410678).
  (S)-2,3-Epoxysqualene <=> Lanosterol (R03199, EC 5.4.99.7). Catalysed by lanosterol synthase: lss (140395966).
  Lanosterol <=> 4,4-Dimethyl-5alpha-cholesta-8,14,24-trien-3beta-ol. Lanosterol + 3 [Reduced NADPH---hemoprotein reductase] + 3 Oxygen <=> 4,4-Dimethyl-5alpha-cholesta-8,14,24-trien-3beta-ol + Formate + 3 [Oxidized NADPH---hemoprotein reductase] + 4 H2O (R05640, EC 1.14.14.154). Catalysed by sterol 14alpha-demethylase: cyp51a1.
  14-Demethyllanosterol <=> 4alpha-Methylzymosterol-4-carboxylate. 14-Demethyllanosterol + 6 Ferrocytochrome b5 + 3 Oxygen + 6 H+ <=> 4alpha-Methylzymosterol-4-carboxylate + 6 Ferricytochrome b5 + 4 H2O (R07509, EC 1.14.18.9). Catalysed by methylsterol monooxygenase: msmo1 (140408563), 140426983.
  4alpha-Methylzymosterol <=> 4alpha-Carboxy-5alpha-cholesta-8,24-dien-3beta-ol. 4alpha-Methylzymosterol + 6 Ferrocytochrome b5 + 3 Oxygen + 6 H+ <=> 4alpha-Carboxy-5alpha-cholesta-8,24-dien-3beta-ol + 6 Ferricytochrome b5 + 4 H2O (R12403, EC 1.14.18.9). Catalysed by methylsterol monooxygenase: msmo1, 140426983.
  Zymosterol <=> 5alpha-Cholest-8-en-3beta-ol. Zymosterol + NADPH + H+ <=> 5alpha-Cholest-8-en-3beta-ol + NADP+ (R07498, EC 1.3.1.72). Catalysed by Delta24-sterol reductase: dhcr24.
  7-Dehydrocholesterol <=> Cholesterol. Cholesterol + NAD+ <=> 7-Dehydrocholesterol + NADH + H+ (R01451, EC 1.3.1.21). Catalysed by 7-dehydrocholesterol reductase: dhcr7.
  7-Dehydrocholesterol <=> Cholesterol. Cholesterol + NADP+ <=> 7-Dehydrocholesterol + NADPH + H+ (R01456, EC 1.3.1.21). Catalysed by 7-dehydrocholesterol reductase: dhcr7.
  OPC8-CoA <=> trans-2-Enoyl-OPC8-CoA. OPC8-CoA + FAD <=> trans-2-Enoyl-OPC8-CoA + FADH2 (R07888, EC 1.3.3.6). Catalysed by acyl-CoA oxidase: acox1.
  OPC6-CoA <=> trans-2-Enoyl-OPC6-CoA. OPC6-CoA + FAD <=> trans-2-Enoyl-OPC6-CoA + FADH2 (R07892, EC 1.3.3.6). Catalysed by acyl-CoA oxidase: acox1.
  OPC4-CoA <=> trans-2-Enoyl-OPC4-CoA. OPC4-CoA + FAD <=> trans-2-Enoyl-OPC4-CoA + FADH2 (R07896, EC 1.3.3.6). Catalysed by acyl-CoA oxidase: acox1.
  (GlcNAc)2 (Man)6 (PP-Dol)1 <=> (GlcNAc)2 (Man)7 (PP-Dol)1. Dolichyl phosphate D-mannose + G10595 <=> Dolichyl phosphate + G10596 (R06259, EC 2.4.1.259). Catalysed by alpha-1,2-mannosyltransferase: alg9 (140398201).
  (GlcNAc)2 (Man)8 (PP-Dol)1 <=> (GlcNAc)2 (Man)9 (PP-Dol)1. Dolichyl phosphate D-mannose + G10597 <=> Dolichyl phosphate + G00007 (R06261, EC 2.4.1.261). Catalysed by alpha-1,2-mannosyltransferase: alg9.
  Citrate <=> Acetyl-CoA. ATP + Citrate + CoA <=> ADP + Orthophosphate + Acetyl-CoA + Oxaloacetate (R00352, EC 2.3.3.8). Catalysed by ATP citrate (pro-S)-lyase: 140398669.
  2-Oxoglutarate <=> L-Glutamate. L-Glutamate + NADP+ + H2O <=> 2-Oxoglutarate + Ammonia + NADPH + H+ (R00248, EC 1.4.1.3). Catalysed by glutamate dehydrogenase (NAD(P)+): 140403666.
  D-Fructose 1,6-bisphosphate <=> D-Fructose 6-phosphate. D-Fructose 1,6-bisphosphate + H2O <=> D-Fructose 6-phosphate + Orthophosphate (R00762, EC 3.1.3.11). Catalysed by fructose-1,6-bisphosphatase I: 140429559.
  D-Erythrose 4-phosphate + Glycerone phosphate <=> Sedoheptulose 1,7-bisphosphate. Sedoheptulose 1,7-bisphosphate <=> Glycerone phosphate + D-Erythrose 4-phosphate (R01829, EC 4.1.2.13). Catalysed by fructose-bisphosphate aldolase, class I: 140387028.
  S-Adenosyl-L-methionine <=> S-Adenosylmethioninamine. S-Adenosyl-L-methionine + H+ <=> S-Adenosylmethioninamine + CO2 (R00178, EC 4.1.1.50). Catalysed by S-adenosylmethionine decarboxylase: amd1 (140411042).
  5-Phosphoribosylamine <=> 5'-Phosphoribosylglycinamide. ATP + 5-Phosphoribosylamine + Glycine <=> ADP + Orthophosphate + 5'-Phosphoribosylglycinamide (R04144, EC 6.3.4.13). Catalysed by phosphoribosylamine--glycine ligase / phosphoribosylglycinamide formyltransferase / phosphoribosylformylglycinamidine cyclo-ligase: gart (140427764).
  5'-Phosphoribosylglycinamide <=> 5'-Phosphoribosyl-N-formylglycinamide. 10-Formyltetrahydrofolate + 5'-Phosphoribosylglycinamide <=> Tetrahydrofolate + 5'-Phosphoribosyl-N-formylglycinamide (R04325, EC 2.1.2.2). Catalysed by phosphoribosylamine--glycine ligase / phosphoribosylglycinamide formyltransferase / phosphoribosylformylglycinamidine cyclo-ligase: gart.
  2-(Formamido)-N1-(5'-phosphoribosyl)acetamidine <=> Aminoimidazole ribotide. ATP + 2-(Formamido)-N1-(5'-phosphoribosyl)acetamidine <=> ADP + Orthophosphate + Aminoimidazole ribotide (R04208, EC 6.3.3.1). Catalysed by phosphoribosylamine--glycine ligase / phosphoribosylglycinamide formyltransferase / phosphoribosylformylglycinamidine cyclo-ligase: gart.
  (Man)1 (Ser/Thr)1 <=> (GlcNAc)1 (Man)1 (Ser/Thr)1. UDP-N-acetyl-D-glucosamine + G13027 <=> UDP + G13087 (R11407, EC 2.4.1.312). Catalysed by protein O-mannose beta-1,4-N-acetylglucosaminyltransferase: pomgnt2 (140385088).
  (GalNAc)1 (GlcA)1 (GlcNAc)1 (Man)1 (Rib-ol)2 (Xyl)1 (P)3 (Ser/Thr)1 <=> (GalNAc)1 (GlcA)1 (GlcNAc)1 (Man)1 (Rib-ol)2 (Xyl)2 (P)3 (Ser/Thr)1. G13096 + UDP-D-xylose <=> G13097 + UDP (R12297, EC 2.4.2.-). Catalysed by glycosyltransferase-like protein LARGE: large1 (140396122).
  (GalNAc)1 (GlcA)1 (GlcNAc)1 (Man)1 (Rib-ol)2 (Xyl)2 (P)3 (Ser/Thr)1 <=> (GalNAc)1 (GlcA)2 (GlcNAc)1 (Man)1 (Rib-ol)2 (Xyl)2 (P)3 (Ser/Thr)1. G13097 + UDP-D-glucuronate <=> G13098 + UDP (R12298, EC 2.4.1.-). Catalysed by glycosyltransferase-like protein LARGE: large1.
  Glutaryl-CoA <=> Crotonoyl-CoA. Glutaryl-CoA + Electron-transferring flavoprotein <=> Crotonoyl-CoA + Reduced electron-transferring flavoprotein + CO2 (R02488, EC 1.3.8.6). Catalysed by glutaryl-CoA dehydrogenase: 140403249.
  Glycine <=> L-Serine. 5,10-Methylenetetrahydrofolate + Glycine + H2O <=> Tetrahydrofolate + L-Serine (R00945, EC 2.1.2.1). Catalysed by glycine hydroxymethyltransferase: shmt1 (140394133).
